One subsystem of 1965630.0 (lanl/friendlyNets), a genome-scale metabolic model of Collinsella sp. An307: 14 reactions and 12 genes.
The model file names no subsystems; reactions are grouped by the subsystem or pathway that their identifiers have in BiGG, VMH, KEGG or MetaCyc, so a group may be only a fragment of its pathway.

- D-Tagatose 6-phosphate + ATP => D-Tagatose 1,6-biphosphate + ADP + H+ in the cytosol. ATP:D-tagatose-6-phosphate 1-phosphotransferase (EC 2.7.1.11, 2.7.1.144, 2.7.1.56), encoded by WP_087430804.1 or WP_087430450.1.
- D-Tagatose 1,6-biphosphate <=> Glycerone-phosphate + Glyceraldehyde3-phosphate in the cytosol. D-tagatose 1,6-bisphosphate D-glyceraldehyde-3-phosphate-lyase (glycerone-phosphate-forming) (EC 4.1.2.40), encoded by WP_087430451.1.
- UDP-glucose <=> UDP-galactose in the cytosol. UDPglucose 4-epimerase (EC 5.1.3.2), encoded by WP_087430646.1.
- UDP-galactose <=> UDP-D-galacto-1,4-furanose in the cytosol. UDP-D-galactopyranose furanomutase (EC 5.4.99.9), encoded by WP_087429946.1.
- UDP-glucose + D-Galactose 1-phosphate <=> UDP-galactose + Glucose-1-phosphate in the cytosol. UDPglucose:alpha-D-galactose-1-phosphate uridylyltransferase (EC 2.7.7.12), encoded by WP_087430447.1.
- Dulcose + Protein N-pros-phosphohistidine <=> Galactitol 1-phosphate + Protein histidine in the cytosol. Protein-N(pai)-phosphohistidine:sugar N(pai)-phosphotransferase (EC 2.7.1.69), encoded by WP_087430668.1 or WP_087430668.1 or WP_087430668.1.
- N-Acetyl-D-galactosamine 6-phosphate + H2O <=> D-Galactosamine 6-phosphate + Acetate in the cytosol. N-Acetyl-D-galactosamine 6-phosphate amidohydrolase (EC 3.5.1.25), encoded by WP_087430446.1 or WP_087430472.1.
- Stachyose + H2O => Galactose + Melitose in the cytosol. a-galactosidase (stachyose) (EC 3.2.1.22), encoded by WP_087430007.1.
- Melibiose + H2O <=> D-Glucose + Galactose in the cytosol. melibiose galactohydrolase (EC 3.2.1.22), encoded by WP_087430007.1.
- ATP + Galactose => ADP + H+ + D-Galactose 1-phosphate in the cytosol. ATP:D-galactose 1-phosphotransferase (EC 2.7.1.6), encoded by WP_087430448.1.
- D-Galactose 1-phosphate + UTP => PPi + UDP-galactose in the cytosol. UTP:alpha-D-galactose-1-phosphate uridylyltransferase (EC 2.7.7.10), encoded by WP_087430447.1.
- Melitose + H2O => Sucrose + Galactose in the cytosol. Raffinose galactohydrolase (EC 3.2.1.22), encoded by WP_087430007.1.
- Sucrose + H2O => D-Glucose + D-Fructose in the cytosol. sucrose glucohydrolase (EC 3.2.1.10, 3.2.1.20, 3.2.1.48), encoded by WP_087430200.1.
- Manninotriose + H2O => Galactose + Melibiose in the cytosol. rxn03838 (EC 3.2.1.22), encoded by WP_087430007.1.

Subsystem: Galactose metabolism